SLIME reaction in Saccharomyces cerevisiae S288C (part 1 of 2)
Subsystem of The Consensus Genome-Scale Metabolic Model of Yeast (hongzhonglu/digital_cell_course), a genome-scale metabolic model of Saccharomyces cerevisiae S288C. It holds 188 reactions.

1. inositol-P-ceramide B' (C24) [Golgi] SLIME rxn
   inositol-P-ceramide B' (C24) [Golgi] → 0.910264 inositol-P-ceramide backbone [Golgi] + 0.284483 C18:0 chain [cytoplasm] + 0.368644 C24:0 chain [cytoplasm]
   Note: pseudo-reaction part of the SLIMEr formalism (PR #112); units in mg/gDWh

2. lipid chain pseudoreaction
   0.00808584 C16:0 chain + 0.0237302 C16:1 chain + 0.00226632 C18:0 chain + 0.00870664 C18:1 chain → lipid chain  (cytoplasm)
   Note: pseudo-reaction part of the SLIMEr formalism (PR #112); units in mg/gDWh

3. inositol-P-ceramide B' (C26) [Golgi] SLIME rxn
   inositol-P-ceramide B' (C26) [Golgi] → 0.938317 inositol-P-ceramide backbone [Golgi] + 0.284483 C18:0 chain [cytoplasm] + 0.396698 C26:0 chain [cytoplasm]
   Note: pseudo-reaction part of the SLIMEr formalism (PR #112); units in mg/gDWh

4. inositol-P-ceramide C (C24) [Golgi] SLIME rxn
   inositol-P-ceramide C (C24) [Golgi] → 0.926263 inositol-P-ceramide backbone [Golgi] + 0.284483 C18:0 chain [cytoplasm] + 0.368644 C24:0 chain [cytoplasm]
   Note: pseudo-reaction part of the SLIMEr formalism (PR #112); units in mg/gDWh

5. inositol-P-ceramide C (C26) [Golgi] SLIME rxn
   inositol-P-ceramide C (C26) [Golgi] → 0.954317 inositol-P-ceramide backbone [Golgi] + 0.284483 C18:0 chain [cytoplasm] + 0.396698 C26:0 chain [cytoplasm]
   Note: pseudo-reaction part of the SLIMEr formalism (PR #112); units in mg/gDWh

6. inositol-P-ceramide A (C24) [Golgi] SLIME rxn
   inositol-P-ceramide A (C24) [Golgi] → 0.894264 inositol-P-ceramide backbone [Golgi] + 0.284483 C18:0 chain [cytoplasm] + 0.368644 C24:0 chain [cytoplasm]
   Note: pseudo-reaction part of the SLIMEr formalism (PR #112); units in mg/gDWh

7. inositol-P-ceramide A (C26) [Golgi] SLIME rxn
   inositol-P-ceramide A (C26) [Golgi] → 0.922318 inositol-P-ceramide backbone [Golgi] + 0.284483 C18:0 chain [cytoplasm] + 0.396698 C26:0 chain [cytoplasm]
   Note: pseudo-reaction part of the SLIMEr formalism (PR #112); units in mg/gDWh

8. inositol-P-ceramide B (C24) [Golgi] SLIME rxn
   inositol-P-ceramide B (C24) [Golgi] → 0.910264 inositol-P-ceramide backbone [Golgi] + 0.284483 C18:0 chain [cytoplasm] + 0.368644 C24:0 chain [cytoplasm]
   Note: pseudo-reaction part of the SLIMEr formalism (PR #112); units in mg/gDWh

9. inositol-P-ceramide B (C26) [Golgi] SLIME rxn
   inositol-P-ceramide B (C26) [Golgi] → 0.938317 inositol-P-ceramide backbone [Golgi] + 0.284483 C18:0 chain [cytoplasm] + 0.396698 C26:0 chain [cytoplasm]
   Note: pseudo-reaction part of the SLIMEr formalism (PR #112); units in mg/gDWh

10. inositol-P-ceramide D (C24) [Golgi] SLIME rxn
   inositol-P-ceramide D (C24) [Golgi] → 0.942262 inositol-P-ceramide backbone [Golgi] + 0.284483 C18:0 chain [cytoplasm] + 0.368644 C24:0 chain [cytoplasm]
   Note: pseudo-reaction part of the SLIMEr formalism (PR #112); units in mg/gDWh

11. inositol-P-ceramide D (C26) [Golgi] SLIME rxn
   inositol-P-ceramide D (C26) [Golgi] → 0.970316 inositol-P-ceramide backbone [Golgi] + 0.284483 C18:0 chain [cytoplasm] + 0.396698 C26:0 chain [cytoplasm]
   Note: pseudo-reaction part of the SLIMEr formalism (PR #112); units in mg/gDWh

12. inositol phosphomannosylinositol phosphoceramide A (C24) [Golgi] SLIME rxn
   inositol phosphomannosylinositol phosphoceramide A (C24) [Golgi] → 1.29853 inositol phosphomannosylinositol phosphoceramide backbone [Golgi] + 0.284483 C18:0 chain [cytoplasm] + 0.368644 C24:0 chain [cytoplasm]
   Note: pseudo-reaction part of the SLIMEr formalism (PR #112); units in mg/gDWh

13. inositol phosphomannosylinositol phosphoceramide A (C26) [Golgi] SLIME rxn
   inositol phosphomannosylinositol phosphoceramide A (C26) [Golgi] → 1.32658 inositol phosphomannosylinositol phosphoceramide backbone [Golgi] + 0.284483 C18:0 chain [cytoplasm] + 0.396698 C26:0 chain [cytoplasm]
   Note: pseudo-reaction part of the SLIMEr formalism (PR #112); units in mg/gDWh

14. inositol phosphomannosylinositol phosphoceramide B' (C24) [Golgi] SLIME rxn
   inositol phosphomannosylinositol phosphoceramide B' (C24) [Golgi] → 1.31453 inositol phosphomannosylinositol phosphoceramide backbone [Golgi] + 0.284483 C18:0 chain [cytoplasm] + 0.368644 C24:0 chain [cytoplasm]
   Note: pseudo-reaction part of the SLIMEr formalism (PR #112); units in mg/gDWh

15. inositol phosphomannosylinositol phosphoceramide B' (C26) [Golgi] SLIME rxn
   inositol phosphomannosylinositol phosphoceramide B' (C26) [Golgi] → 1.34258 inositol phosphomannosylinositol phosphoceramide backbone [Golgi] + 0.284483 C18:0 chain [cytoplasm] + 0.396698 C26:0 chain [cytoplasm]
   Note: pseudo-reaction part of the SLIMEr formalism (PR #112); units in mg/gDWh

16. inositol phosphomannosylinositol phosphoceramide B (C24) [Golgi] SLIME rxn
   inositol phosphomannosylinositol phosphoceramide B (C24) [Golgi] → 1.31453 inositol phosphomannosylinositol phosphoceramide backbone [Golgi] + 0.284483 C18:0 chain [cytoplasm] + 0.368644 C24:0 chain [cytoplasm]
   Note: pseudo-reaction part of the SLIMEr formalism (PR #112); units in mg/gDWh

17. inositol phosphomannosylinositol phosphoceramide B (C26) [Golgi] SLIME rxn
   inositol phosphomannosylinositol phosphoceramide B (C26) [Golgi] → 1.34258 inositol phosphomannosylinositol phosphoceramide backbone [Golgi] + 0.284483 C18:0 chain [cytoplasm] + 0.396698 C26:0 chain [cytoplasm]
   Note: pseudo-reaction part of the SLIMEr formalism (PR #112); units in mg/gDWh

18. inositol phosphomannosylinositol phosphoceramide C (C24) [Golgi] SLIME rxn
   inositol phosphomannosylinositol phosphoceramide C (C24) [Golgi] → 1.33053 inositol phosphomannosylinositol phosphoceramide backbone [Golgi] + 0.284483 C18:0 chain [cytoplasm] + 0.368644 C24:0 chain [cytoplasm]
   Note: pseudo-reaction part of the SLIMEr formalism (PR #112); units in mg/gDWh

19. inositol phosphomannosylinositol phosphoceramide C (C26) [Golgi] SLIME rxn
   inositol phosphomannosylinositol phosphoceramide C (C26) [Golgi] → 1.35858 inositol phosphomannosylinositol phosphoceramide backbone [Golgi] + 0.284483 C18:0 chain [cytoplasm] + 0.396698 C26:0 chain [cytoplasm]
   Note: pseudo-reaction part of the SLIMEr formalism (PR #112); units in mg/gDWh

20. inositol phosphomannosylinositol phosphoceramide D (C24) [Golgi] SLIME rxn
   inositol phosphomannosylinositol phosphoceramide D (C24) [Golgi] → 1.34653 inositol phosphomannosylinositol phosphoceramide backbone [Golgi] + 0.284483 C18:0 chain [cytoplasm] + 0.368644 C24:0 chain [cytoplasm]
   Note: pseudo-reaction part of the SLIMEr formalism (PR #112); units in mg/gDWh

21. inositol phosphomannosylinositol phosphoceramide D (C26) [Golgi] SLIME rxn
   inositol phosphomannosylinositol phosphoceramide D (C26) [Golgi] → 1.37458 inositol phosphomannosylinositol phosphoceramide backbone [Golgi] + 0.284483 C18:0 chain [cytoplasm] + 0.396698 C26:0 chain [cytoplasm]
   Note: pseudo-reaction part of the SLIMEr formalism (PR #112); units in mg/gDWh

22. mannosylinositol phosphorylceramide B' (C24) [Golgi] SLIME rxn
   mannosylinositol phosphorylceramide B' (C24) [Golgi] → 1.07241 mannosylinositol phosphorylceramide backbone [Golgi] + 0.284483 C18:0 chain [cytoplasm] + 0.368644 C24:0 chain [cytoplasm]
   Note: pseudo-reaction part of the SLIMEr formalism (PR #112); units in mg/gDWh

23. mannosylinositol phosphorylceramide B' (C26) [Golgi] SLIME rxn
   mannosylinositol phosphorylceramide B' (C26) [Golgi] → 1.10046 mannosylinositol phosphorylceramide backbone [Golgi] + 0.284483 C18:0 chain [cytoplasm] + 0.396698 C26:0 chain [cytoplasm]
   Note: pseudo-reaction part of the SLIMEr formalism (PR #112); units in mg/gDWh

24. mannosylinositol phosphorylceramide C (C24) [Golgi] SLIME rxn
   mannosylinositol phosphorylceramide C (C24) [Golgi] → 1.08841 mannosylinositol phosphorylceramide backbone [Golgi] + 0.284483 C18:0 chain [cytoplasm] + 0.368644 C24:0 chain [cytoplasm]
   Note: pseudo-reaction part of the SLIMEr formalism (PR #112); units in mg/gDWh

25. mannosylinositol phosphorylceramide C (C26) [Golgi] SLIME rxn
   mannosylinositol phosphorylceramide C (C26) [Golgi] → 1.11646 mannosylinositol phosphorylceramide backbone [Golgi] + 0.284483 C18:0 chain [cytoplasm] + 0.396698 C26:0 chain [cytoplasm]
   Note: pseudo-reaction part of the SLIMEr formalism (PR #112); units in mg/gDWh

26. mannosylinositol phosphorylceramide A (C24) [Golgi] SLIME rxn
   mannosylinositol phosphorylceramide A (C24) [Golgi] → 1.05641 mannosylinositol phosphorylceramide backbone [Golgi] + 0.284483 C18:0 chain [cytoplasm] + 0.368644 C24:0 chain [cytoplasm]
   Note: pseudo-reaction part of the SLIMEr formalism (PR #112); units in mg/gDWh

27. mannosylinositol phosphorylceramide A (C26) [Golgi] SLIME rxn
   mannosylinositol phosphorylceramide A (C26) [Golgi] → 1.08446 mannosylinositol phosphorylceramide backbone [Golgi] + 0.284483 C18:0 chain [cytoplasm] + 0.396698 C26:0 chain [cytoplasm]
   Note: pseudo-reaction part of the SLIMEr formalism (PR #112); units in mg/gDWh

28. mannosylinositol phosphorylceramide B (C24) [Golgi] SLIME rxn
   mannosylinositol phosphorylceramide B (C24) [Golgi] → 1.07241 mannosylinositol phosphorylceramide backbone [Golgi] + 0.284483 C18:0 chain [cytoplasm] + 0.368644 C24:0 chain [cytoplasm]
   Note: pseudo-reaction part of the SLIMEr formalism (PR #112); units in mg/gDWh

29. mannosylinositol phosphorylceramide B (C26) [Golgi] SLIME rxn
   mannosylinositol phosphorylceramide B (C26) [Golgi] → 1.10046 mannosylinositol phosphorylceramide backbone [Golgi] + 0.284483 C18:0 chain [cytoplasm] + 0.396698 C26:0 chain [cytoplasm]
   Note: pseudo-reaction part of the SLIMEr formalism (PR #112); units in mg/gDWh

30. mannosylinositol phosphorylceramide D (C24) [Golgi] SLIME rxn
   mannosylinositol phosphorylceramide D (C24) [Golgi] → 1.1044 mannosylinositol phosphorylceramide backbone [Golgi] + 0.284483 C18:0 chain [cytoplasm] + 0.368644 C24:0 chain [cytoplasm]
   Note: pseudo-reaction part of the SLIMEr formalism (PR #112); units in mg/gDWh

31. mannosylinositol phosphorylceramide D (C26) [Golgi] SLIME rxn
   mannosylinositol phosphorylceramide D (C26) [Golgi] → 1.13246 mannosylinositol phosphorylceramide backbone [Golgi] + 0.284483 C18:0 chain [cytoplasm] + 0.396698 C26:0 chain [cytoplasm]
   Note: pseudo-reaction part of the SLIMEr formalism (PR #112); units in mg/gDWh

32. 1-phosphatidyl-1D-myo-inositol (1-16:0, 2-16:1) [cytoplasm] SLIME rxn
   1-phosphatidyl-1D-myo-inositol (1-16:0, 2-16:1) → 0.809028 1-phosphatidyl-1D-myo-inositol backbone + 0.256429 C16:0 chain + 0.254413 C16:1 chain  (cytoplasm)
   Note: pseudo-reaction part of the SLIMEr formalism (PR #112); units in mg/gDWh

33. lipid backbone pseudoreaction
   0.0069103 1-phosphatidyl-1D-myo-inositol backbone + 0.0265829 ergosterol + 0.0068058 ergosterol ester backbone + 0.0014801 fatty acid backbone + 0.0059508 phosphatidyl-L-serine backbone + 0.025783 phosphatidylcholine backbone + 0.0069293 phosphatidylethanolamine backbone + 0.0068571 triglyceride backbone → lipid backbone  (cytoplasm)
   Note: pseudo-reaction part of the SLIMEr formalism (PR #112); units in mg/gDWh

34. 1-phosphatidyl-1D-myo-inositol (1-16:1, 2-16:1) [cytoplasm] SLIME rxn
   1-phosphatidyl-1D-myo-inositol (1-16:1, 2-16:1) → 0.807012 1-phosphatidyl-1D-myo-inositol backbone + 0.508826 C16:1 chain  (cytoplasm)
   Note: pseudo-reaction part of the SLIMEr formalism (PR #112); units in mg/gDWh

35. 1-phosphatidyl-1D-myo-inositol (1-18:0, 2-16:1) [cytoplasm] SLIME rxn
   1-phosphatidyl-1D-myo-inositol (1-18:0, 2-16:1) → 0.837082 1-phosphatidyl-1D-myo-inositol backbone + 0.254413 C16:1 chain + 0.284483 C18:0 chain  (cytoplasm)
   Note: pseudo-reaction part of the SLIMEr formalism (PR #112); units in mg/gDWh

36. 1-phosphatidyl-1D-myo-inositol (1-18:1, 2-16:1) [cytoplasm] SLIME rxn
   1-phosphatidyl-1D-myo-inositol (1-18:1, 2-16:1) → 0.835066 1-phosphatidyl-1D-myo-inositol backbone + 0.254413 C16:1 chain + 0.282467 C18:1 chain  (cytoplasm)
   Note: pseudo-reaction part of the SLIMEr formalism (PR #112); units in mg/gDWh

37. 1-phosphatidyl-1D-myo-inositol (1-16:0, 2-18:1) [cytoplasm] SLIME rxn
   1-phosphatidyl-1D-myo-inositol (1-16:0, 2-18:1) → 0.837082 1-phosphatidyl-1D-myo-inositol backbone + 0.256429 C16:0 chain + 0.282467 C18:1 chain  (cytoplasm)
   Note: pseudo-reaction part of the SLIMEr formalism (PR #112); units in mg/gDWh

38. 1-phosphatidyl-1D-myo-inositol (1-16:1, 2-18:1) [cytoplasm] SLIME rxn
   1-phosphatidyl-1D-myo-inositol (1-16:1, 2-18:1) → 0.835066 1-phosphatidyl-1D-myo-inositol backbone + 0.254413 C16:1 chain + 0.282467 C18:1 chain  (cytoplasm)
   Note: pseudo-reaction part of the SLIMEr formalism (PR #112); units in mg/gDWh

39. 1-phosphatidyl-1D-myo-inositol (1-18:0, 2-18:1) [cytoplasm] SLIME rxn
   1-phosphatidyl-1D-myo-inositol (1-18:0, 2-18:1) → 0.865136 1-phosphatidyl-1D-myo-inositol backbone + 0.284483 C18:0 chain + 0.282467 C18:1 chain  (cytoplasm)
   Note: pseudo-reaction part of the SLIMEr formalism (PR #112); units in mg/gDWh

40. 1-phosphatidyl-1D-myo-inositol (1-18:1, 2-18:1) [cytoplasm] SLIME rxn
   1-phosphatidyl-1D-myo-inositol (1-18:1, 2-18:1) → 0.86312 1-phosphatidyl-1D-myo-inositol backbone + 0.564934 C18:1 chain  (cytoplasm)
   Note: pseudo-reaction part of the SLIMEr formalism (PR #112); units in mg/gDWh

41. ergosteryl palmitoleate [endoplasmic reticulum membrane] SLIME rxn
   ergosteryl palmitoleate [endoplasmic reticulum membrane] → 0.633054 ergosterol ester backbone [endoplasmic reticulum membrane] + 0.254413 C16:1 chain [cytoplasm]
   Note: pseudo-reaction part of the SLIMEr formalism (PR #112); units in mg/gDWh

42. ergosteryl oleate [endoplasmic reticulum membrane] SLIME rxn
   ergosteryl oleate [endoplasmic reticulum membrane] → 0.661108 ergosterol ester backbone [endoplasmic reticulum membrane] + 0.282467 C18:1 chain [cytoplasm]
   Note: pseudo-reaction part of the SLIMEr formalism (PR #112); units in mg/gDWh

43. palmitate [cytoplasm] SLIME rxn
   palmitate → 0.255421 fatty acid backbone + 0.256429 C16:0 chain  (cytoplasm)
   Note: pseudo-reaction part of the SLIMEr formalism (PR #112); units in mg/gDWh

44. palmitoleate [cytoplasm] SLIME rxn
   palmitoleate → 0.253405 fatty acid backbone + 0.254413 C16:1 chain  (cytoplasm)
   Note: pseudo-reaction part of the SLIMEr formalism (PR #112); units in mg/gDWh

45. stearate [cytoplasm] SLIME rxn
   stearate → 0.283475 fatty acid backbone + 0.284483 C18:0 chain  (cytoplasm)
   Note: pseudo-reaction part of the SLIMEr formalism (PR #112); units in mg/gDWh

46. oleate [cytoplasm] SLIME rxn
   oleate → 0.281459 fatty acid backbone + 0.282467 C18:1 chain  (cytoplasm)
   Note: pseudo-reaction part of the SLIMEr formalism (PR #112); units in mg/gDWh

47. phosphatidyl-L-serine (1-16:0, 2-16:1) [endoplasmic reticulum membrane] SLIME rxn
   phosphatidyl-L-serine (1-16:0, 2-16:1) [endoplasmic reticulum membrane] → 0.733964 phosphatidyl-L-serine backbone [endoplasmic reticulum membrane] + 0.256429 C16:0 chain [cytoplasm] + 0.254413 C16:1 chain [cytoplasm]
   Note: pseudo-reaction part of the SLIMEr formalism (PR #112); units in mg/gDWh

48. phosphatidyl-L-serine (1-16:1, 2-16:1) [endoplasmic reticulum membrane] SLIME rxn
   phosphatidyl-L-serine (1-16:1, 2-16:1) [endoplasmic reticulum membrane] → 0.731948 phosphatidyl-L-serine backbone [endoplasmic reticulum membrane] + 0.508826 C16:1 chain [cytoplasm]
   Note: pseudo-reaction part of the SLIMEr formalism (PR #112); units in mg/gDWh

49. phosphatidyl-L-serine (1-18:0, 2-16:1) [endoplasmic reticulum membrane] SLIME rxn
   phosphatidyl-L-serine (1-18:0, 2-16:1) [endoplasmic reticulum membrane] → 0.762018 phosphatidyl-L-serine backbone [endoplasmic reticulum membrane] + 0.254413 C16:1 chain [cytoplasm] + 0.284483 C18:0 chain [cytoplasm]
   Note: pseudo-reaction part of the SLIMEr formalism (PR #112); units in mg/gDWh

50. phosphatidyl-L-serine (1-18:1, 2-16:1) [endoplasmic reticulum membrane] SLIME rxn
   phosphatidyl-L-serine (1-18:1, 2-16:1) [endoplasmic reticulum membrane] → 0.760002 phosphatidyl-L-serine backbone [endoplasmic reticulum membrane] + 0.254413 C16:1 chain [cytoplasm] + 0.282467 C18:1 chain [cytoplasm]
   Note: pseudo-reaction part of the SLIMEr formalism (PR #112); units in mg/gDWh

51. phosphatidyl-L-serine (1-16:0, 2-18:1) [endoplasmic reticulum membrane] SLIME rxn
   phosphatidyl-L-serine (1-16:0, 2-18:1) [endoplasmic reticulum membrane] → 0.762018 phosphatidyl-L-serine backbone [endoplasmic reticulum membrane] + 0.256429 C16:0 chain [cytoplasm] + 0.282467 C18:1 chain [cytoplasm]
   Note: pseudo-reaction part of the SLIMEr formalism (PR #112); units in mg/gDWh

52. phosphatidyl-L-serine (1-16:1, 2-18:1) [endoplasmic reticulum membrane] SLIME rxn
   phosphatidyl-L-serine (1-16:1, 2-18:1) [endoplasmic reticulum membrane] → 0.760002 phosphatidyl-L-serine backbone [endoplasmic reticulum membrane] + 0.254413 C16:1 chain [cytoplasm] + 0.282467 C18:1 chain [cytoplasm]
   Note: pseudo-reaction part of the SLIMEr formalism (PR #112); units in mg/gDWh

53. phosphatidyl-L-serine (1-18:0, 2-18:1) [endoplasmic reticulum membrane] SLIME rxn
   phosphatidyl-L-serine (1-18:0, 2-18:1) [endoplasmic reticulum membrane] → 0.790072 phosphatidyl-L-serine backbone [endoplasmic reticulum membrane] + 0.284483 C18:0 chain [cytoplasm] + 0.282467 C18:1 chain [cytoplasm]
   Note: pseudo-reaction part of the SLIMEr formalism (PR #112); units in mg/gDWh

54. phosphatidyl-L-serine (1-18:1, 2-18:1) [endoplasmic reticulum membrane] SLIME rxn
   phosphatidyl-L-serine (1-18:1, 2-18:1) [endoplasmic reticulum membrane] → 0.788056 phosphatidyl-L-serine backbone [endoplasmic reticulum membrane] + 0.564934 C18:1 chain [cytoplasm]
   Note: pseudo-reaction part of the SLIMEr formalism (PR #112); units in mg/gDWh

55. phosphatidylcholine (1-16:0, 2-16:1) [endoplasmic reticulum membrane] SLIME rxn
   phosphatidylcholine (1-16:0, 2-16:1) [endoplasmic reticulum membrane] → 0.732035 phosphatidylcholine backbone [endoplasmic reticulum membrane] + 0.256429 C16:0 chain [cytoplasm] + 0.254413 C16:1 chain [cytoplasm]
   Note: pseudo-reaction part of the SLIMEr formalism (PR #112); units in mg/gDWh

56. phosphatidylcholine (1-16:1, 2-16:1) [endoplasmic reticulum membrane] SLIME rxn
   phosphatidylcholine (1-16:1, 2-16:1) [endoplasmic reticulum membrane] → 0.730019 phosphatidylcholine backbone [endoplasmic reticulum membrane] + 0.508826 C16:1 chain [cytoplasm]
   Note: pseudo-reaction part of the SLIMEr formalism (PR #112); units in mg/gDWh

57. phosphatidylcholine (1-18:0, 2-16:1) [endoplasmic reticulum membrane] SLIME rxn
   phosphatidylcholine (1-18:0, 2-16:1) [endoplasmic reticulum membrane] → 0.744089 phosphatidylcholine backbone [endoplasmic reticulum membrane] + 0.254413 C16:1 chain [cytoplasm] + 0.284483 C18:0 chain [cytoplasm]
   Note: pseudo-reaction part of the SLIMEr formalism (PR #112); units in mg/gDWh

58. phosphatidylcholine (1-18:1, 2-16:1) [endoplasmic reticulum membrane] SLIME rxn
   phosphatidylcholine (1-18:1, 2-16:1) [endoplasmic reticulum membrane] → 0.742074 phosphatidylcholine backbone [endoplasmic reticulum membrane] + 0.254413 C16:1 chain [cytoplasm] + 0.282467 C18:1 chain [cytoplasm]
   Note: pseudo-reaction part of the SLIMEr formalism (PR #112); units in mg/gDWh

59. phosphatidylcholine (1-16:0, 2-18:1) [endoplasmic reticulum membrane] SLIME rxn
   phosphatidylcholine (1-16:0, 2-18:1) [endoplasmic reticulum membrane] → 0.760089 phosphatidylcholine backbone [endoplasmic reticulum membrane] + 0.256429 C16:0 chain [cytoplasm] + 0.282467 C18:1 chain [cytoplasm]
   Note: pseudo-reaction part of the SLIMEr formalism (PR #112); units in mg/gDWh

60. phosphatidylcholine (1-16:1, 2-18:1) [endoplasmic reticulum membrane] SLIME rxn
   phosphatidylcholine (1-16:1, 2-18:1) [endoplasmic reticulum membrane] → 0.758073 phosphatidylcholine backbone [endoplasmic reticulum membrane] + 0.254413 C16:1 chain [cytoplasm] + 0.282467 C18:1 chain [cytoplasm]
   Note: pseudo-reaction part of the SLIMEr formalism (PR #112); units in mg/gDWh

61. phosphatidylcholine (1-18:0, 2-18:1) [endoplasmic reticulum membrane] SLIME rxn
   phosphatidylcholine (1-18:0, 2-18:1) [endoplasmic reticulum membrane] → 0.772143 phosphatidylcholine backbone [endoplasmic reticulum membrane] + 0.284483 C18:0 chain [cytoplasm] + 0.282467 C18:1 chain [cytoplasm]
   Note: pseudo-reaction part of the SLIMEr formalism (PR #112); units in mg/gDWh

62. phosphatidylcholine (1-18:1, 2-18:1) [endoplasmic reticulum membrane] SLIME rxn
   phosphatidylcholine (1-18:1, 2-18:1) [endoplasmic reticulum membrane] → 0.770127 phosphatidylcholine backbone [endoplasmic reticulum membrane] + 0.564934 C18:1 chain [cytoplasm]
   Note: pseudo-reaction part of the SLIMEr formalism (PR #112); units in mg/gDWh

63. phosphatidylethanolamine (1-16:0, 2-16:1) [endoplasmic reticulum membrane] SLIME rxn
   phosphatidylethanolamine (1-16:0, 2-16:1) [endoplasmic reticulum membrane] → 0.689954 phosphatidylethanolamine backbone [endoplasmic reticulum membrane] + 0.256429 C16:0 chain [cytoplasm] + 0.254413 C16:1 chain [cytoplasm]
   Note: pseudo-reaction part of the SLIMEr formalism (PR #112); units in mg/gDWh

64. phosphatidylethanolamine (1-16:1, 2-16:1) [endoplasmic reticulum membrane] SLIME rxn
   phosphatidylethanolamine (1-16:1, 2-16:1) [endoplasmic reticulum membrane] → 0.687939 phosphatidylethanolamine backbone [endoplasmic reticulum membrane] + 0.508826 C16:1 chain [cytoplasm]
   Note: pseudo-reaction part of the SLIMEr formalism (PR #112); units in mg/gDWh

65. phosphatidylethanolamine (1-18:0, 2-16:1) [endoplasmic reticulum membrane] SLIME rxn
   phosphatidylethanolamine (1-18:0, 2-16:1) [endoplasmic reticulum membrane] → 0.718008 phosphatidylethanolamine backbone [endoplasmic reticulum membrane] + 0.254413 C16:1 chain [cytoplasm] + 0.284483 C18:0 chain [cytoplasm]
   Note: pseudo-reaction part of the SLIMEr formalism (PR #112); units in mg/gDWh

66. phosphatidylethanolamine (1-18:1, 2-16:1) [endoplasmic reticulum membrane] SLIME rxn
   phosphatidylethanolamine (1-18:1, 2-16:1) [endoplasmic reticulum membrane] → 0.715992 phosphatidylethanolamine backbone [endoplasmic reticulum membrane] + 0.254413 C16:1 chain [cytoplasm] + 0.282467 C18:1 chain [cytoplasm]
   Note: pseudo-reaction part of the SLIMEr formalism (PR #112); units in mg/gDWh

67. phosphatidylethanolamine (1-16:0, 2-18:1) [endoplasmic reticulum membrane] SLIME rxn
   phosphatidylethanolamine (1-16:0, 2-18:1) [endoplasmic reticulum membrane] → 0.718008 phosphatidylethanolamine backbone [endoplasmic reticulum membrane] + 0.256429 C16:0 chain [cytoplasm] + 0.282467 C18:1 chain [cytoplasm]
   Note: pseudo-reaction part of the SLIMEr formalism (PR #112); units in mg/gDWh

68. phosphatidylethanolamine (1-16:1, 2-18:1) [endoplasmic reticulum membrane] SLIME rxn
   phosphatidylethanolamine (1-16:1, 2-18:1) [endoplasmic reticulum membrane] → 0.715992 phosphatidylethanolamine backbone [endoplasmic reticulum membrane] + 0.254413 C16:1 chain [cytoplasm] + 0.282467 C18:1 chain [cytoplasm]
   Note: pseudo-reaction part of the SLIMEr formalism (PR #112); units in mg/gDWh

69. phosphatidylethanolamine (1-18:0, 2-18:1) [endoplasmic reticulum membrane] SLIME rxn
   phosphatidylethanolamine (1-18:0, 2-18:1) [endoplasmic reticulum membrane] → 0.746062 phosphatidylethanolamine backbone [endoplasmic reticulum membrane] + 0.284483 C18:0 chain [cytoplasm] + 0.282467 C18:1 chain [cytoplasm]
   Note: pseudo-reaction part of the SLIMEr formalism (PR #112); units in mg/gDWh

70. phosphatidylethanolamine (1-18:1, 2-18:1) [endoplasmic reticulum membrane] SLIME rxn
   phosphatidylethanolamine (1-18:1, 2-18:1) [endoplasmic reticulum membrane] → 0.744046 phosphatidylethanolamine backbone [endoplasmic reticulum membrane] + 0.564934 C18:1 chain [cytoplasm]
   Note: pseudo-reaction part of the SLIMEr formalism (PR #112); units in mg/gDWh

71. triglyceride (1-16:0, 2-16:1, 3-16:0) [endoplasmic reticulum membrane] SLIME rxn
   triglyceride (1-16:0, 2-16:1, 3-16:0) [endoplasmic reticulum membrane] → 0.80532 triglyceride backbone [endoplasmic reticulum membrane] + 0.512858 C16:0 chain [cytoplasm] + 0.254413 C16:1 chain [cytoplasm]
   Note: pseudo-reaction part of the SLIMEr formalism (PR #112); units in mg/gDWh

72. triglyceride (1-16:0, 2-18:1, 3-16:0) [endoplasmic reticulum membrane] SLIME rxn
   triglyceride (1-16:0, 2-18:1, 3-16:0) [endoplasmic reticulum membrane] → 0.833373 triglyceride backbone [endoplasmic reticulum membrane] + 0.512858 C16:0 chain [cytoplasm] + 0.282467 C18:1 chain [cytoplasm]
   Note: pseudo-reaction part of the SLIMEr formalism (PR #112); units in mg/gDWh

73. triglyceride (1-16:1, 2-16:1, 3-16:0) [endoplasmic reticulum membrane] SLIME rxn
   triglyceride (1-16:1, 2-16:1, 3-16:0) [endoplasmic reticulum membrane] → 0.803304 triglyceride backbone [endoplasmic reticulum membrane] + 0.256429 C16:0 chain [cytoplasm] + 0.508826 C16:1 chain [cytoplasm]
   Note: pseudo-reaction part of the SLIMEr formalism (PR #112); units in mg/gDWh

74. triglyceride (1-16:1, 2-18:1, 3-16:0) [endoplasmic reticulum membrane] SLIME rxn
   triglyceride (1-16:1, 2-18:1, 3-16:0) [endoplasmic reticulum membrane] → 0.831358 triglyceride backbone [endoplasmic reticulum membrane] + 0.256429 C16:0 chain [cytoplasm] + 0.254413 C16:1 chain [cytoplasm] + 0.282467 C18:1 chain [cytoplasm]
   Note: pseudo-reaction part of the SLIMEr formalism (PR #112); units in mg/gDWh

75. triglyceride (1-18:0, 2-16:1, 3-16:0) [endoplasmic reticulum membrane] SLIME rxn
   triglyceride (1-18:0, 2-16:1, 3-16:0) [endoplasmic reticulum membrane] → 0.833373 triglyceride backbone [endoplasmic reticulum membrane] + 0.256429 C16:0 chain [cytoplasm] + 0.254413 C16:1 chain [cytoplasm] + 0.284483 C18:0 chain [cytoplasm]
   Note: pseudo-reaction part of the SLIMEr formalism (PR #112); units in mg/gDWh

76. triglyceride (1-18:0, 2-18:1, 3-16:0) [endoplasmic reticulum membrane] SLIME rxn
   triglyceride (1-18:0, 2-18:1, 3-16:0) [endoplasmic reticulum membrane] → 0.861427 triglyceride backbone [endoplasmic reticulum membrane] + 0.256429 C16:0 chain [cytoplasm] + 0.284483 C18:0 chain [cytoplasm] + 0.282467 C18:1 chain [cytoplasm]
   Note: pseudo-reaction part of the SLIMEr formalism (PR #112); units in mg/gDWh

77. triglyceride (1-18:1, 2-16:1, 3-16:0) [endoplasmic reticulum membrane] SLIME rxn
   triglyceride (1-18:1, 2-16:1, 3-16:0) [endoplasmic reticulum membrane] → 0.831358 triglyceride backbone [endoplasmic reticulum membrane] + 0.256429 C16:0 chain [cytoplasm] + 0.254413 C16:1 chain [cytoplasm] + 0.282467 C18:1 chain [cytoplasm]
   Note: pseudo-reaction part of the SLIMEr formalism (PR #112); units in mg/gDWh

78. triglyceride (1-18:1, 2-18:1, 3-16:0) [endoplasmic reticulum membrane] SLIME rxn
   triglyceride (1-18:1, 2-18:1, 3-16:0) [endoplasmic reticulum membrane] → 0.859411 triglyceride backbone [endoplasmic reticulum membrane] + 0.256429 C16:0 chain [cytoplasm] + 0.564934 C18:1 chain [cytoplasm]
   Note: pseudo-reaction part of the SLIMEr formalism (PR #112); units in mg/gDWh

79. triglyceride (1-16:0, 2-16:1, 3-16:1) [endoplasmic reticulum membrane] SLIME rxn
   triglyceride (1-16:0, 2-16:1, 3-16:1) [endoplasmic reticulum membrane] → 0.803304 triglyceride backbone [endoplasmic reticulum membrane] + 0.256429 C16:0 chain [cytoplasm] + 0.508826 C16:1 chain [cytoplasm]
   Note: pseudo-reaction part of the SLIMEr formalism (PR #112); units in mg/gDWh

80. triglyceride (1-16:0, 2-18:1, 3-16:1) [endoplasmic reticulum membrane] SLIME rxn
   triglyceride (1-16:0, 2-18:1, 3-16:1) [endoplasmic reticulum membrane] → 0.831358 triglyceride backbone [endoplasmic reticulum membrane] + 0.256429 C16:0 chain [cytoplasm] + 0.254413 C16:1 chain [cytoplasm] + 0.282467 C18:1 chain [cytoplasm]
   Note: pseudo-reaction part of the SLIMEr formalism (PR #112); units in mg/gDWh

81. triglyceride (1-16:1, 2-16:1, 3-16:1) [endoplasmic reticulum membrane] SLIME rxn
   triglyceride (1-16:1, 2-16:1, 3-16:1) [endoplasmic reticulum membrane] → 0.801288 triglyceride backbone [endoplasmic reticulum membrane] + 0.763239 C16:1 chain [cytoplasm]
   Note: pseudo-reaction part of the SLIMEr formalism (PR #112); units in mg/gDWh

82. triglyceride (1-16:1, 2-18:1, 3-16:1) [endoplasmic reticulum membrane] SLIME rxn
   triglyceride (1-16:1, 2-18:1, 3-16:1) [endoplasmic reticulum membrane] → 0.829342 triglyceride backbone [endoplasmic reticulum membrane] + 0.508826 C16:1 chain [cytoplasm] + 0.282467 C18:1 chain [cytoplasm]
   Note: pseudo-reaction part of the SLIMEr formalism (PR #112); units in mg/gDWh

83. triglyceride (1-18:0, 2-16:1, 3-16:1) [endoplasmic reticulum membrane] SLIME rxn
   triglyceride (1-18:0, 2-16:1, 3-16:1) [endoplasmic reticulum membrane] → 0.831358 triglyceride backbone [endoplasmic reticulum membrane] + 0.508826 C16:1 chain [cytoplasm] + 0.284483 C18:0 chain [cytoplasm]
   Note: pseudo-reaction part of the SLIMEr formalism (PR #112); units in mg/gDWh

84. triglyceride (1-18:0, 2-18:1, 3-16:1) [endoplasmic reticulum membrane] SLIME rxn
   triglyceride (1-18:0, 2-18:1, 3-16:1) [endoplasmic reticulum membrane] → 0.859411 triglyceride backbone [endoplasmic reticulum membrane] + 0.254413 C16:1 chain [cytoplasm] + 0.284483 C18:0 chain [cytoplasm] + 0.282467 C18:1 chain [cytoplasm]
   Note: pseudo-reaction part of the SLIMEr formalism (PR #112); units in mg/gDWh

85. triglyceride (1-18:1, 2-16:1, 3-16:1) [endoplasmic reticulum membrane] SLIME rxn
   triglyceride (1-18:1, 2-16:1, 3-16:1) [endoplasmic reticulum membrane] → 0.829342 triglyceride backbone [endoplasmic reticulum membrane] + 0.508826 C16:1 chain [cytoplasm] + 0.282467 C18:1 chain [cytoplasm]
   Note: pseudo-reaction part of the SLIMEr formalism (PR #112); units in mg/gDWh

86. triglyceride (1-18:1, 2-18:1, 3-16:1) [endoplasmic reticulum membrane] SLIME rxn
   triglyceride (1-18:1, 2-18:1, 3-16:1) [endoplasmic reticulum membrane] → 0.857395 triglyceride backbone [endoplasmic reticulum membrane] + 0.254413 C16:1 chain [cytoplasm] + 0.564934 C18:1 chain [cytoplasm]
   Note: pseudo-reaction part of the SLIMEr formalism (PR #112); units in mg/gDWh

87. triglyceride (1-16:0, 2-16:1, 3-18:0) [endoplasmic reticulum membrane] SLIME rxn
   triglyceride (1-16:0, 2-16:1, 3-18:0) [endoplasmic reticulum membrane] → 0.833373 triglyceride backbone [endoplasmic reticulum membrane] + 0.256429 C16:0 chain [cytoplasm] + 0.254413 C16:1 chain [cytoplasm] + 0.284483 C18:0 chain [cytoplasm]
   Note: pseudo-reaction part of the SLIMEr formalism (PR #112); units in mg/gDWh

88. triglyceride (1-16:0, 2-18:1, 3-18:0) [endoplasmic reticulum membrane] SLIME rxn
   triglyceride (1-16:0, 2-18:1, 3-18:0) [endoplasmic reticulum membrane] → 0.861427 triglyceride backbone [endoplasmic reticulum membrane] + 0.256429 C16:0 chain [cytoplasm] + 0.284483 C18:0 chain [cytoplasm] + 0.282467 C18:1 chain [cytoplasm]
   Note: pseudo-reaction part of the SLIMEr formalism (PR #112); units in mg/gDWh

89. triglyceride (1-16:1, 2-16:1, 3-18:0) [endoplasmic reticulum membrane] SLIME rxn
   triglyceride (1-16:1, 2-16:1, 3-18:0) [endoplasmic reticulum membrane] → 0.831358 triglyceride backbone [endoplasmic reticulum membrane] + 0.508826 C16:1 chain [cytoplasm] + 0.284483 C18:0 chain [cytoplasm]
   Note: pseudo-reaction part of the SLIMEr formalism (PR #112); units in mg/gDWh

90. triglyceride (1-16:1, 2-18:1, 3-18:0) [endoplasmic reticulum membrane] SLIME rxn
   triglyceride (1-16:1, 2-18:1, 3-18:0) [endoplasmic reticulum membrane] → 0.859411 triglyceride backbone [endoplasmic reticulum membrane] + 0.254413 C16:1 chain [cytoplasm] + 0.284483 C18:0 chain [cytoplasm] + 0.282467 C18:1 chain [cytoplasm]
   Note: pseudo-reaction part of the SLIMEr formalism (PR #112); units in mg/gDWh

91. triglyceride (1-18:0, 2-16:1, 3-18:0) [endoplasmic reticulum membrane] SLIME rxn
   triglyceride (1-18:0, 2-16:1, 3-18:0) [endoplasmic reticulum membrane] → 0.861427 triglyceride backbone [endoplasmic reticulum membrane] + 0.254413 C16:1 chain [cytoplasm] + 0.568965 C18:0 chain [cytoplasm]
   Note: pseudo-reaction part of the SLIMEr formalism (PR #112); units in mg/gDWh

92. triglyceride (1-18:0, 2-18:1, 3-18:0) [endoplasmic reticulum membrane] SLIME rxn
   triglyceride (1-18:0, 2-18:1, 3-18:0) [endoplasmic reticulum membrane] → 0.889481 triglyceride backbone [endoplasmic reticulum membrane] + 0.568965 C18:0 chain [cytoplasm] + 0.282467 C18:1 chain [cytoplasm]
   Note: pseudo-reaction part of the SLIMEr formalism (PR #112); units in mg/gDWh

93. triglyceride (1-18:1, 2-16:1, 3-18:0) [endoplasmic reticulum membrane] SLIME rxn
   triglyceride (1-18:1, 2-16:1, 3-18:0) [endoplasmic reticulum membrane] → 0.859411 triglyceride backbone [endoplasmic reticulum membrane] + 0.254413 C16:1 chain [cytoplasm] + 0.284483 C18:0 chain [cytoplasm] + 0.282467 C18:1 chain [cytoplasm]
   Note: pseudo-reaction part of the SLIMEr formalism (PR #112); units in mg/gDWh

94. triglyceride (1-18:1, 2-18:1, 3-18:0) [endoplasmic reticulum membrane] SLIME rxn
   triglyceride (1-18:1, 2-18:1, 3-18:0) [endoplasmic reticulum membrane] → 0.887465 triglyceride backbone [endoplasmic reticulum membrane] + 0.284483 C18:0 chain [cytoplasm] + 0.564934 C18:1 chain [cytoplasm]
   Note: pseudo-reaction part of the SLIMEr formalism (PR #112); units in mg/gDWh

95. triglyceride (1-16:0, 2-16:1, 3-18:1) [endoplasmic reticulum membrane] SLIME rxn
   triglyceride (1-16:0, 2-16:1, 3-18:1) [endoplasmic reticulum membrane] → 0.831358 triglyceride backbone [endoplasmic reticulum membrane] + 0.256429 C16:0 chain [cytoplasm] + 0.254413 C16:1 chain [cytoplasm] + 0.282467 C18:1 chain [cytoplasm]
   Note: pseudo-reaction part of the SLIMEr formalism (PR #112); units in mg/gDWh